One subsystem of Lactobacillus plantarum strain RI-208 (Tjmoutinho/Lactobacillus), a genome-scale metabolic model of Lactiplantibacillus plantarum: 3 reactions and 3 genes.
The model file names no subsystems; reactions are grouped by the subsystem or pathway that their identifiers have in BiGG, VMH, KEGG or MetaCyc, so a group may be only a fragment of its pathway.

1. N-Acetyl-beta-alanine amidohydrolase, EC 3.5.1.21
   H2O + N-Acetyl-beta-alanine ⇌ Acetate + beta-Alanine  (cytosol)
   Genes: 1590_._364_._peg_._1844

2. beta-alanyl-CoA ammonia-lyase (acryloyl-CoA-forming), EC 4.3.1.6
   beta-Alanyl-CoA ⇌ NH3 + Acrylyl-CoA  (cytosol)
   Genes: 1590_._364_._peg_._1225

3. L-aspartate 1-carboxy-lyase (beta-alanine-forming), EC 4.1.1.11, 4.1.1.15
   L-Aspartate + H+ → CO2 + beta-Alanine  (cytosol)
   Genes: 1590_._364_._peg_._1920

Subsystem: beta-Alanine metabolism